One subsystem of AGORA2 Bacillus thuringiensis serovar monterrey BGSC 4AJ1, a genome-scale metabolic model of Bacillus thuringiensis serovar monterrey BGSC 4AJ1, version 2.01: 36 reactions and 44 genes.

- 5-Deoxyadenosine + H2O -> 5-deoxyribose + Adenine in the cytosol. 5-deoxyadenosine nuclosidase, no gene assigned.
- N(2)-acetyl-L-ornithine + 2-Oxoglutarate <-> 2-acetamido-5-oxopentanoate + L-glutamate in the cytosol. acetylornithine transaminase (EC 2.6.1.11), encoded by 527022.3.274_7.peg. MetaNetX MNXR30610.
- ATP + L-glutamate -> ADP + L-Glutamate 5-phosphate in the cytosol. glutamate 5-kinase (EC 2.7.2.11), encoded by 527022.3.5564.peg. MetaNetX MNXR32778.
- L-Glutamate 5-phosphate + H+ + NADPH <-> L-Glutamate 5-semialdehyde + NADP+ + phosphate in the cytosol. Glutamate-5-semialdehyde dehydrogenase, reversible (EC 1.2.1.41), encoded by 527022.3.5565.peg. MetaNetX MNXR2454.
- N(2)-acetyl-L-ornithine + L-glutamate <-> N-acetyl-L-glutamate(2-) + Ornithine in the cytosol. ornithine transacetylase (EC 2.3.1.35), encoded by 527022.3.4782_17.peg. MetaNetX MNXR32051.
- N-acetyl-L-glutamate(2-) + ATP -> N-acetyl-L-gamma-glutamyl phosphate(3-) + ADP in the cytosol. acetylglutamate kinase (EC 2.7.2.8), encoded by 527022.3.273_19_1.peg. MetaNetX MNXR382.
- Ornithine -> Ammonium + L-proline in the cytosol. ornithine cyclodeaminase (EC 4.3.1.12), encoded by 527022.3.2653.peg. MetaNetX MNXR83536.
- NADP+ + L-proline <-> 1-Pyrroline-5-carboxylate + 2 H+ + NADPH in the cytosol. L-ProlineNADP+ 5-oxidoreductase (EC 1.5.1.2), encoded by (BTHUR0007_RS00980 or BTHUR0007_RS13980 or BTHUR0007_RS20320 or BTHUR0007_RS14745) or BTHUR0007_RS21295. MetaNetX MNXR7299.
- 2-Oxoglutarate + O2 + L-proline -> trans-4-hydroxy-L-proline + CO2 + Succinate in the cytosol. L-Proline,2-oxoglutarate:oxygen oxidoreductase (4-hydroxylating) (EC 1.14.11.2), encoded by BTHUR0007_RS20830. MetaNetX MNXR84019.
- trans-4-hydroxy-L-proline <-> cis-4-Hydroxy-D-proline in the cytosol. trans-4-Hydroxy-L-proline 2-epimerase (EC 5.1.1.8), encoded by BTHUR0007_RS13520. MetaNetX MNXR85052.
- cis-4-Hydroxy-D-proline + O2 -> 1-Pyrroline-4-hydroxy-2-carboxylate + Hydrogen peroxide + H+ in the cytosol. cis-4-Hydroxy-D-proline:oxygen oxidoreductase (deaminating) (EC 1.4.3.3), encoded by BTHUR0007_RS13515. MetaNetX MNXR5468.
- 1-Pyrroline-4-hydroxy-2-carboxylate + H2O + H+ <-> 2,5-Dioxopentanoate + Ammonium in the cytosol. 1-Pyrroline-4-hydroxy-2-carboxylate aminohydrolase (decyclizing) (EC 3.5.4.22), encoded by BTHUR0007_RS13530. MetaNetX MNXR93752.
- trans-4-hydroxy-L-proline + FAD <-> L-1-Pyrroline-3-hydroxy-5-carboxylate + FADH2 + H+ in the cytosol. Proline dehydrogenase (trans-4-Hydroxy-L-proline) (EC 1.5.99.8), encoded by BTHUR0007_RS24320. MetaNetX MNXR85051.
- NAD+ + L-proline -> 1-Pyrroline-5-carboxylate + 2 H+ + NADH in the cytosol. L-ProlineNAD+ 5-Oxidoreductase (EC 1.5.1.2, 1.5.99.8), encoded by BTHUR0007_RS00980 or BTHUR0007_RS13980 or BTHUR0007_RS20320 or BTHUR0007_RS14745. Rhea 14108; KEGG R01248; MetaNetX MNXR102303.
- FAD + L-proline -> 1-Pyrroline-5-carboxylate + FADH2 + H+ in the cytosol. Proline Dehydrogenase (EC 1.5.-.-, 1.5.99.8), encoded by BTHUR0007_RS24320. KEGG R10507; MetaNetX MNXR103187.
- 2-Oxoglutarate + Ornithine -> L-Glutamate 5-semialdehyde + L-glutamate in the cytosol. ornithine transaminase (EC 2.6.1.13), encoded by BTHUR0007_RS05125. MetaNetX MNXR32050.
- S-Adenosyl-L-methionine + H+ -> S-Adenosylmethioninamine + CO2 in the cytosol. Adenosylmethionine Decarboxylase (EC 4.1.1.50), encoded by BTHUR0007_RS22995 or BTHUR0007_RS25840. Rhea 15984; KEGG R00178; MetaNetX MNXR95455.
- Allophanate + H2O + 3 H+ -> 2 CO2 + 2 Ammonium in the cytosol. allophanate hydrolase (EC 3.5.1.54), encoded by BTHUR0007_RS14525 and BTHUR0007_RS14520. MetaNetX MNXR81667.
- 4-Guanidinobutanamide + H2O -> 4-Guanidinobutanoate + Ammonium in the cytosol. amidase (EC 3.5.1.4), encoded by BTHUR0007_RS19795. MetaNetX MNXR81677.
- H2O + 2-Phenylacetamide -> Ammonium + phenylacetate in the cytosol. amidase (EC 3.5.1.4), encoded by BTHUR0007_RS19795. MetaNetX MNXR81678.
- Acetamide + H2O -> Acetate + Ammonium in the cytosol. amidase (EC 3.5.1.4), encoded by BTHUR0007_RS19795. MetaNetX MNXR81680.
- Acrylamide + H2O -> acrylate + Ammonium in the cytosol. amidase (EC 3.5.1.4), encoded by BTHUR0007_RS19795. MetaNetX MNXR81681.
- L-arginine + H2O -> L-citrulline + Ammonium in the cytosol. Arginine deiminase (EC 3.5.3.6), encoded by BTHUR0007_RS01625. MetaNetX MNXR81722.
- L-arginine + H+ -> agmatinium(2+) + CO2 in the cytosol. arginine decarboxylase (EC 4.1.1.19), encoded by BTHUR0007_RS19405. MetaNetX MNXR778.
- agmatinium(2+) + H2O -> Putrescine + Urea in the cytosol. agmatinase (EC 3.5.3.11), encoded by BTHUR0007_RS26640. MetaNetX MNXR558.
- ATP + CO2 + Ammonium <-> ADP + Carbamoyl phosphate + 2 H+ in the cytosol. Carbamate kinase (EC 2.7.2.2), encoded by BTHUR0007_RS01610. MetaNetX MNXR81878.
- 2-Oxoglutarate + erythro-4-hydroxy-L-glutamate(1-) -> 4-hydroxy-2-oxoglutarate(2-) + L-glutamate in the cytosol. L-Erythro-4-Hydroxyglutamate:2-Oxoglutarate Aminotransferase (EC 2.6.1.1), encoded by BTHUR0007_RS32335 or BTHUR0007_RS33925 or BTHUR0007_RS18015 or BTHUR0007_RS07460 or BTHUR0007_RS14385. MetaNetX MNXR33771.
- 4-hydroxy-2-oxoglutarate(2-) <-> glyoxylate + Pyruvate in the cytosol. 2-dehydro-3-deoxy-phosphogluconate aldolase (EC 4.1.2.14), encoded by BTHUR0007_RS32490 and (BTHUR0007_RS24090 or BTHUR0007_RS32490). MetaNetX MNXR1487.
- 5-Methylthioadenosine + H2O -> 5-Methylthio-D-ribose + Adenine in the cytosol. methylthioadenosine nucleosidase (EC 3.2.2.16), encoded by (BTHUR0007_RS13370 or BTHUR0007_RS22235 or BTHUR0007_RS12155) and (BTHUR0007_RS12155 or BTHUR0007_RS22235 or BTHUR0007_RS13370). MetaNetX MNXR3638.
- 5-Methylthio-D-ribose + ATP -> 5-Methylthio-5-deoxy-D-ribose 1-phosphate + ADP + H+ in the cytosol. 5-methylthioribose kinase (EC 2.7.1.100), encoded by BTHUR0007_RS19790 or BTHUR0007_RS01770. MetaNetX MNXR3651.
- 5-Methylthio-5-deoxy-D-ribose 1-phosphate <-> 5-Methylthio-5-deoxy-D-ribulose 1-phosphate in the cytosol. 5-Methylthioribose-1-Phosphate Isomerase (EC 5.3.1.23), encoded by BTHUR0007_RS01765 or BTHUR0007_RS32400 or BTHUR0007_RS19785. Rhea 19992; KEGG R04420; MetaNetX MNXR101759.
- 5-Methylthio-5-deoxy-D-ribulose 1-phosphate -> 2,3-diketo-5-methylthio-1-phosphopentane + H2O in the cytosol. 5-Methylthio-5-Deoxy-D-Ribulose 1-Phosphate Dehydratase (EC 4.2.1.109), encoded by BTHUR0007_RS19815. Rhea 15552; KEGG R07392; MetaNetX MNXR101445.
- L-arginine + H+ + NADPH + O2 -> H2O + NADP+ + N-(omega)-Hydroxyarginine in the cytosol. Nitric Oxide Synthase (Intermediate Forming) (EC 1.14.13.39), encoded by BTHUR0007_RS27010. MetaNetX MNXR102006.
- NADPH + 2 N-(omega)-Hydroxyarginine + 2 O2 -> 2 L-citrulline + 2 H2O + H+ + NADP+ + 2 Nitric oxide in the cytosol. N-(omega)-Hydroxyarginine,NADPH:oxygen oxidoreductase (nitric-oxide-forming) (EC 1.14.13.165), encoded by BTHUR0007_RS27010. MetaNetX MNXR79457.
- Acetyl-CoA + Spermidine -> N(1)-acetylspermidinium(2+) + CoA + H+ in the cytosol. Spermidine acetyltransferase (EC 2.3.1.57), encoded by BTHUR0007_RS25240. MetaNetX MNXR104491.
- Acetyl-CoA + Spermidine -> CoA + H+ + N(8)-acetylspermidinium(2+) in the cytosol. Spermidine acetyltransferase (N8) (EC 2.3.1.57, 2.6.1.29), encoded by BTHUR0007_RS25240. MetaNetX MNXR104492.

Genes: BTHUR0007_RS13530, BTHUR0007_RS13520, BTHUR0007_RS13515, 527022.3.273_19_1.peg, 527022.3.274_7.peg, BTHUR0007_RS22995, BTHUR0007_RS25840, BTHUR0007_RS26640, BTHUR0007_RS14525, BTHUR0007_RS14520, BTHUR0007_RS19795, BTHUR0007_RS01625, BTHUR0007_RS19405, BTHUR0007_RS01610, BTHUR0007_RS32490, BTHUR0007_RS24090, BTHUR0007_RS32335, BTHUR0007_RS33925, BTHUR0007_RS18015, BTHUR0007_RS07460, BTHUR0007_RS14385, 527022.3.5565.peg, 527022.3.5564.peg, BTHUR0007_RS19815, BTHUR0007_RS13370, BTHUR0007_RS22235, BTHUR0007_RS12155, BTHUR0007_RS01765, BTHUR0007_RS32400, BTHUR0007_RS19785, BTHUR0007_RS19790, BTHUR0007_RS01770, BTHUR0007_RS27010, 527022.3.2653.peg, BTHUR0007_RS05125, 527022.3.4782_17.peg, BTHUR0007_RS00980, BTHUR0007_RS13980, BTHUR0007_RS20320, BTHUR0007_RS14745, BTHUR0007_RS21295, BTHUR0007_RS20830, BTHUR0007_RS24320, BTHUR0007_RS25240

Subsystem: Arginine and proline metabolism